Cardiolipin Biosynthesis CL(16:0/19:0/22:0/22:0) (SMP0206843)

Organism: Homo sapiens
Category: Metabolic

Summary
Cardiolipin (CL) is an important component of the inner mitochondrial membrane where it constitutes about 20% of the total lipid composition. It is essential for the optimal function of numerous enzymes that are involved in mitochondrial energy metabolism (Wikipedia). Cardiolipin biosynthesis occurs mainly in the mitochondria, but there also exists an alternative synthesis route for CDP-diacylglycerol that takes place in the endoplasmic reticulum. This second route may supplement this pathway. All membrane-localized enzymes are coloured dark green in the image. First, dihydroxyacetone phosphate (or glycerone phosphate) from glycolysis is used by the cytosolic enzyme glycerol-3-phosphate dehydrogenase [NAD(+)] to synthesize sn-glycerol 3-phosphate. Second, the mitochondrial outer membrane enzyme glycerol-3-phosphate acyltransferase esterifies an acyl-group to the sn-1 position of sn-glycerol 3-phosphate to form 1-acyl-sn-glycerol 3-phosphate (lysophosphatidic acid or LPA). Third, the enzyme 1-acyl-sn-glycerol-3-phosphate acyltransferase converts LPA into phosphatidic acid (PA or 1,2-diacyl-sn-glycerol 3-phosphate) by esterifying an acyl-group to the sn-2 position of the glycerol backbone. PA is then transferred to the inner mitochondrial membrane to continue cardiolipin synthesis. Fourth, magnesium-dependent phosphatidate cytidylyltransferase catalyzes the conversion of PA into CDP-diacylglycerol. Fifth, CDP-diacylglycerol--glycerol-3-phosphate 3-phosphatidyltransferase synthesizes phosphatidylglycerophosphate (PGP). Sixth, phosphatidylglycerophosphatase and protein-tyrosine phosphatase dephosphorylates PGP to form phosphatidylglycerol (PG). Last, cardiolipin synthase catalyzes the synthesis of cardiolipin by transferring a phosphatidyl group from a second CDP-diacylglycerol to PG. It requires a divalent metal cation cofactor.

Reactions among these elements
1. Dihydroxyacetone phosphate + NADH => Glycerol 3-phosphate + NAD; catalysed by Glycerol-3-phosphate dehydrogenase [NAD(+)], cytoplasmic (GPD1)

Proteins
Glycerol-3-phosphate dehydrogenase [NAD(+)], cytoplasmic (GPD1, P21695); 1-Acyl-sn-glycerol-3-phosphate acyltransferase epsilon (AGPAT5, Q9NUQ2); Phosphatidate cytidylyltransferase 2 (CDS2, O95674); CDP-diacylglycerol--glycerol-3-phosphate 3-phosphatidyltransferase, mitochondrial (PGS1, Q32NB8); Phosphatidylglycerophosphatase and protein-tyrosine phosphatase 1 (PTPMT1, Q8WUK0); Cardiolipin synthase (CRLS1, Q9UJA2); Glycerol-3-phosphate acyltransferase

Genes in the diagram
GPAM

Metabolites
CDP-DG(22:0/22:0); Coenzyme A; Cytidine monophosphate; Cytidine triphosphate; Dihydroxyacetone phosphate; Glycerol 3-phosphate; Hydrogen Ion; LysoPA(16:0/0:0); NAD; NADH; Nonadecanoyl-CoA; PG(16:0/16:0); PGP(16:0/19:0); Phosphate; Pyrophosphate; Water

References
PMID 16678169, PMID 21173190, PMID 22409430, PMID 18238778, PMID 16460752, PMID 24549054, PMID 7772607, PMID 14702039, PMID 17974005